L-phenylalanine degradation IV (mammalian, via side chain) in Lachnobacterium bovis NK4B19
Subsystem of Lachnobacterium_bovis_NK4B19_[LacbovNK4B19_FD]-draft (thh32/MiMiC2), a genome-scale metabolic model of Lachnobacterium bovis NK4B19. It holds 7 reactions and 2 genes.

reaction | equation | compartment | EC | gene rule | PMID
L-Tryptophan:2-oxoglutarate aminotransferase | 2-Oxoglutarate + L-Tryptophan <-> L-Glutamate + Indolepyruvate | cytosol | 2.6.1.1, 2.6.1.57, 2.6.1.27 | scaffold00013_30490_31647 | -
L-Phenylalanine:2-oxoglutarate aminotransferase | 2-Oxoglutarate + L-Phenylalanine <-> L-Glutamate + Phenylpyruvate | cytosol | 2.6.1.1, 2.6.1.57, 2.6.1.27 | scaffold00013_30490_31647 | -
5-Hydroxy-L-tryptophan:2-oxoglutarate aminotransferase | 2-Oxoglutarate + 5-Hydroxy-L-tryptophan <-> L-Glutamate + 5-Hydroxyindolepyruvate | cytosol | 2.6.1.1, 2.6.1.57, 2.6.1.27 | scaffold00013_30490_31647 | -
Tyramine:oxygen oxidoreductase(deaminating)(flavin-containing) | H2O + O2 + Tyramine -> NH3 + H2O2 + 4-Hydroxyphenylacetaldehyde | cytosol | 1.4.3.21 | scaffold00003_67252_68499 | -
Aminoacetone:oxygen oxidoreductase(deaminating)(flavin-containing) | H2O + O2 + Aminoacetone -> NH3 + H2O2 + 2-Oxopropanal | cytosol | 1.4.3.21 | scaffold00003_67252_68499 | -
Phenethylamine:oxygen oxidoreductase (deaminating) | H2O + O2 + Phenethylamine -> NH3 + H2O2 + alpha-Tolualdehyde | cytosol | 1.4.3.21 | scaffold00003_67252_68499 | -
4-(2-Aminoethyl)-1,2-benzenediol:oxygen oxidoreductase(deaminating)(flavin-containing) | H2O + O2 + Dopamine -> NH3 + H2O2 + Protocatechuatealdehyde | cytosol | 1.4.3.21 | scaffold00003_67252_68499 | -

Genes: scaffold00013_30490_31647, scaffold00003_67252_68499